One subsystem of GCF_001718695.1 (allons42/eBiota), a genome-scale metabolic model of an organism or community that the file does not name: 103 reactions and 55 genes.
The model file names no subsystems; reactions are grouped by the subsystem or pathway that their identifiers have in BiGG, VMH, KEGG or MetaCyc, so a group may be only a fragment of its pathway.

reaction | equation | compartment | EC | gene rule | PMID
3-oxoacyl-[acyl-carrier-protein] reductase (n-C4:0) | Acetoacetyl-ACP + H+ + Nicotinamide adenine dinucleotide phosphate - reduced <=> (3R)-3-Hydroxyacyl-[acyl-carrier protein] + Nicotinamide adenine dinucleotide phosphate | cytosol | 1.1.1.100 | WP_010091831.1 or WP_059612187.1 or WP_059669177.1 or WP_060231962.1 | -
3-hydroxyacyl-[acyl-carrier-protein] dehydratase (n-C4:0) | (3R)-3-Hydroxyacyl-[acyl-carrier protein] => But-2-enoyl-[acyl-carrier protein] + H2O | cytosol | 4.2.1.58 | WP_006495559.1 | -
Enoyl-[acyl-carrier-protein] reductase (NADH) (n-C4:0) | But-2-enoyl-[acyl-carrier protein] + H+ + Nicotinamide adenine dinucleotide - reduced => Butyryl-ACP (n-C4:0ACP) + Nicotinamide adenine dinucleotide | cytosol | 2.3.1.- | WP_060234767.1 | -
3-oxoacyl-[acyl-carrier-protein] synthase (n-C6:0) | Butyryl-ACP (n-C4:0ACP) + H+ + Malonyl-[acyl-carrier protein] => 3-Oxohexanoyl-[acyl-carrier protein] + Acyl carrier protein + CO2 | cytosol | 2.3.1.86 | WP_011881340.1 or WP_060234546.1 or WP_069239291.1 or WP_069239496.1 | -
3-oxoacyl-[acyl-carrier-protein] reductase (n-C6:0) | 3-Oxohexanoyl-[acyl-carrier protein] + H+ + Nicotinamide adenine dinucleotide phosphate - reduced <=> (R)-3-Hydroxyhexanoyl-[acyl-carrier protein] + Nicotinamide adenine dinucleotide phosphate | cytosol | 2.3.1.86 | WP_010091831.1 or WP_059612187.1 or WP_059669177.1 or WP_060231962.1 | -
3-hydroxyacyl-[acyl-carrier-protein] dehydratase (n-C6:0) | (R)-3-Hydroxyhexanoyl-[acyl-carrier protein] => H2O + Trans-Hex-2-enoyl-[acyl-carrier protein] | cytosol | 4.2.1.59 | WP_006495559.1 | -
Enoyl-[acyl-carrier-protein] reductase (NADH) (n-C6:0) | H+ + Nicotinamide adenine dinucleotide - reduced + Trans-Hex-2-enoyl-[acyl-carrier protein] => Hexanoyl-ACP (n-C6:0ACP) + Nicotinamide adenine dinucleotide | cytosol | 2.3.1.- | WP_060234767.1 | -
3-oxoacyl-[acyl-carrier-protein] synthase (n-C8:0) | H+ + Hexanoyl-ACP (n-C6:0ACP) + Malonyl-[acyl-carrier protein] => 3-Oxooctanoyl-[acyl-carrier protein] + Acyl carrier protein + CO2 | cytosol | 2.3.1.86 | WP_011881340.1 or WP_060234546.1 or WP_069239291.1 or WP_069239496.1 | -
3-oxoacyl-[acyl-carrier-protein] reductase (n-C8:0) | 3-Oxooctanoyl-[acyl-carrier protein] + H+ + Nicotinamide adenine dinucleotide phosphate - reduced <=> (R)-3-Hydroxyoctanoyl-[acyl-carrier protein] + Nicotinamide adenine dinucleotide phosphate | cytosol | 2.3.1.86 | WP_010091831.1 or WP_059612187.1 or WP_059669177.1 or WP_060231962.1 | -
3-hydroxyacyl-[acyl-carrier-protein] dehydratase (n-C8:0) | (R)-3-Hydroxyoctanoyl-[acyl-carrier protein] => H2O + Trans-Oct-2-enoyl-[acyl-carrier protein] | cytosol | 4.2.1.59 | WP_006495559.1 | -
Enoyl-[acyl-carrier-protein] reductase (NADH) (n-C8:0) | H+ + Nicotinamide adenine dinucleotide - reduced + Trans-Oct-2-enoyl-[acyl-carrier protein] => Nicotinamide adenine dinucleotide + Octanoyl-ACP (n-C8:0ACP) | cytosol | 2.3.1.- | WP_060234767.1 | -
3-oxoacyl-[acyl-carrier-protein] synthase (n-C10:0) | H+ + Malonyl-[acyl-carrier protein] + Octanoyl-ACP (n-C8:0ACP) => 3-Oxodecanoyl-[acyl-carrier protein] + Acyl carrier protein + CO2 | cytosol | 2.3.1.86 | WP_011881340.1 or WP_060234546.1 or WP_069239291.1 or WP_069239496.1 | -
3-oxoacyl-[acyl-carrier-protein] reductase (n-C10:0) | 3-Oxodecanoyl-[acyl-carrier protein] + H+ + Nicotinamide adenine dinucleotide phosphate - reduced <=> (R)-3-Hydroxydecanoyl-[acyl-carrier protein] + Nicotinamide adenine dinucleotide phosphate | cytosol | 2.3.1.86 | WP_010091831.1 or WP_059612187.1 or WP_059669177.1 or WP_060231962.1 | -
3-hydroxyacyl-[acyl-carrier-protein] dehydratase (n-C10:0) | (R)-3-Hydroxydecanoyl-[acyl-carrier protein] => H2O + Trans-Dec-2-enoyl-[acyl-carrier protein] | cytosol | 4.2.1.59 | WP_006495559.1 | -
Enoyl-[acyl-carrier-protein] reductase (NADH) (n-C10:0) | H+ + Nicotinamide adenine dinucleotide - reduced + Trans-Dec-2-enoyl-[acyl-carrier protein] => Decanoyl-ACP (n-C10:0ACP) + Nicotinamide adenine dinucleotide | cytosol | 2.3.1.- | WP_060234767.1 | -
3-oxoacyl-[acyl-carrier-protein] synthase (n-C12:0) | Decanoyl-ACP (n-C10:0ACP) + H+ + Malonyl-[acyl-carrier protein] => 3-Oxododecanoyl-[acyl-carrier protein] + Acyl carrier protein + CO2 | cytosol | 2.3.1.86 | WP_011881340.1 or WP_060234546.1 or WP_069239291.1 or WP_069239496.1 | -
3-oxoacyl-[acyl-carrier-protein] reductase (n-C12:0) | 3-Oxododecanoyl-[acyl-carrier protein] + H+ + Nicotinamide adenine dinucleotide phosphate - reduced <=> (R)-3-Hydroxydodecanoyl-[acyl-carrier protein] + Nicotinamide adenine dinucleotide phosphate | cytosol | 2.3.1.86 | WP_010091831.1 or WP_059612187.1 or WP_059669177.1 or WP_060231962.1 | -
3-hydroxyacyl-[acyl-carrier-protein] dehydratase (n-C12:0) | (R)-3-Hydroxydodecanoyl-[acyl-carrier protein] => H2O + Trans-Dodec-2-enoyl-[acyl-carrier protein] | cytosol | 4.2.1.59 | WP_006495559.1 | -
Enoyl-[acyl-carrier-protein] reductase (NADH) (n-C12:0) | H+ + Nicotinamide adenine dinucleotide - reduced + Trans-Dodec-2-enoyl-[acyl-carrier protein] => Dodecanoyl-ACP (n-C12:0ACP) + Nicotinamide adenine dinucleotide | cytosol | 2.3.1.- | WP_060234767.1 | -
3-oxoacyl-[acyl-carrier-protein] synthase (n-C14:0) | Dodecanoyl-ACP (n-C12:0ACP) + H+ + Malonyl-[acyl-carrier protein] => 3-Oxotetradecanoyl-[acyl-carrier protein] + Acyl carrier protein + CO2 | cytosol | 2.3.1.86 | WP_011881340.1 or WP_060234546.1 or WP_069239291.1 or WP_069239496.1 | -
3-oxoacyl-[acyl-carrier-protein] reductase (n-C14:0) | 3-Oxotetradecanoyl-[acyl-carrier protein] + H+ + Nicotinamide adenine dinucleotide phosphate - reduced <=> (R)-3-Hydroxytetradecanoyl-[acyl-carrier protein] + Nicotinamide adenine dinucleotide phosphate | cytosol | 2.3.1.86 | WP_010091831.1 or WP_059612187.1 or WP_059669177.1 or WP_060231962.1 | -
3-hydroxyacyl-[acyl-carrier-protein] dehydratase (n-C14:0) | (R)-3-Hydroxytetradecanoyl-[acyl-carrier protein] => H2O + Trans-Tetradec-2-enoyl-[acyl-carrier protein] | cytosol | 4.2.1.59 | WP_006495559.1 | -
Enoyl-[acyl-carrier-protein] reductase (NADH) (n-C14:0) | H+ + Nicotinamide adenine dinucleotide - reduced + Trans-Tetradec-2-enoyl-[acyl-carrier protein] => Myristoyl-ACP (n-C14:0ACP) + Nicotinamide adenine dinucleotide | cytosol | 2.3.1.- | WP_060234767.1 | -
3-oxoacyl-[acyl-carrier-protein] synthase (n-C16:0) | H+ + Malonyl-[acyl-carrier protein] + Myristoyl-ACP (n-C14:0ACP) => 3-Oxohexadecanoyl-[acyl-carrier protein] + Acyl carrier protein + CO2 | cytosol | 2.3.1.86 | WP_011881340.1 or WP_060234546.1 or WP_069239291.1 or WP_069239496.1 | -
3-oxoacyl-[acyl-carrier-protein] reductase (n-C16:0) | 3-Oxohexadecanoyl-[acyl-carrier protein] + H+ + Nicotinamide adenine dinucleotide phosphate - reduced <=> R-3-hydroxypalmitoyl-[acyl-carrier protein] + Nicotinamide adenine dinucleotide phosphate | cytosol | 2.3.1.86 | WP_010091831.1 or WP_059612187.1 or WP_059669177.1 or WP_060231962.1 | -
3-hydroxyacyl-[acyl-carrier-protein] dehydratase (n-C16:0) | R-3-hydroxypalmitoyl-[acyl-carrier protein] => H2O + Trans-Hexadec-2-enoyl-[acyl-carrier protein] | cytosol | 4.2.1.59 | WP_006495559.1 | -
Enoyl-[acyl-carrier-protein] reductase (NADH) (n-C16:0) | H+ + Nicotinamide adenine dinucleotide - reduced + Trans-Hexadec-2-enoyl-[acyl-carrier protein] => Nicotinamide adenine dinucleotide + Palmitoyl-ACP (n-C16:0ACP) | cytosol | 1.3.1.9 | WP_060234767.1 | -
3-oxoacyl-[acyl-carrier-protein] synthase (n-C18:0) | H+ + Malonyl-[acyl-carrier protein] + Palmitoyl-ACP (n-C16:0ACP) => 3-Oxooctadecanoyl-[acyl-carrier protein] + Acyl carrier protein + CO2 | cytosol | 2.3.1.41 | WP_011881340.1 or WP_060234546.1 or WP_069239291.1 or WP_069239496.1 | -
3-oxoacyl-[acyl-carrier-protein] reductase (n-C18:0) | 3-Oxooctadecanoyl-[acyl-carrier protein] + H+ + Nicotinamide adenine dinucleotide phosphate - reduced <=> (R)-3-Hydroxyoctadecanoyl-[acyl-carrier protein] + Nicotinamide adenine dinucleotide phosphate | cytosol | 1.1.1.100 | WP_010091831.1 or WP_059612187.1 or WP_059669177.1 or WP_060231962.1 | -
3-hydroxyacyl-[acyl-carrier-protein] dehydratase (n-C18:0) | (R)-3-Hydroxyoctadecanoyl-[acyl-carrier protein] => H2O + Trans-octadec-2-enoyl-[acyl-carrier protein] | cytosol | 4.2.1.61 | WP_006495559.1 | -
Enoyl-[acyl-carrier-protein] reductase (NADH) (n-C18:0) | H+ + Nicotinamide adenine dinucleotide - reduced + Trans-octadec-2-enoyl-[acyl-carrier protein] => Nicotinamide adenine dinucleotide + Octadecanoyl-ACP (n-C18:0ACP) | cytosol | 1.3.1.9 | WP_060234767.1 | -
Acyl-[acyl-carrier-protein] synthetase (n-C14:0) | Acyl carrier protein + ATP + Tetradecanoate (n-C14:0) => AMP + Myristoyl-ACP (n-C14:0ACP) + Diphosphate | cytosol | 6.2.1.20 | WP_004197638.1 or WP_060233728.1 or WP_060237628.1 | -
Acyl-[acyl-carrier-protein] synthetase  (n-C14:1) | Acyl carrier protein + ATP + Tetradecenoate (n-C14:1) => AMP + Diphosphate + Cis-tetradec-7-enoyl-[acyl-carrier protein] (n-C14:1) | cytosol | 6.2.1.20 | WP_004197638.1 or WP_060233728.1 or WP_060237628.1 | -
3-oxoacyl-[acyl-carrier-protein] synthase (n-C16:1) | H+ + Malonyl-[acyl-carrier protein] + Cis-tetradec-7-enoyl-[acyl-carrier protein] (n-C14:1) => 3-oxo-cis-palm-9-eoyl-[acyl-carrier protein] + Acyl carrier protein + CO2 | cytosol | 2.3.1.41 | WP_011881340.1 or WP_060234546.1 or WP_069239291.1 or WP_069239496.1 | -
3-oxoacyl-[acyl-carrier-protein] reductase (n-C16:1) | 3-oxo-cis-palm-9-eoyl-[acyl-carrier protein] + H+ + Nicotinamide adenine dinucleotide phosphate - reduced => (R)-3-hydroxy-cis-palm-9-eoyl-[acyl-carrier protein] + Nicotinamide adenine dinucleotide phosphate | cytosol | 1.1.1.100 | WP_010091831.1 or WP_059612187.1 or WP_059669177.1 or WP_060231962.1 | -
3-hydroxyacyl-[acyl-carrier-protein] dehydratase (n-C16:1) | (R)-3-hydroxy-cis-palm-9-eoyl-[acyl-carrier protein] => H2O + Trans-3-cis-9-palmitoleoyl-[acyl-carrier protein] | cytosol | 4.2.1.61 | WP_006495559.1 | -
Enoyl-[acyl-carrier-protein] reductase (NADH) (n-C16:1) | H+ + Nicotinamide adenine dinucleotide - reduced + Trans-3-cis-9-palmitoleoyl-[acyl-carrier protein] => Cis-hexadec-9-enoyl-[acyl-carrier protein] (n-C16:1) + Nicotinamide adenine dinucleotide | cytosol | 1.3.1.9 | WP_060234767.1 | -
3-oxoacyl-[acyl-carrier-protein] synthase (n-C18:1) | H+ + Cis-hexadec-9-enoyl-[acyl-carrier protein] (n-C16:1) + Malonyl-[acyl-carrier protein] => 3-oxo-cis-vacc-11-enoyl-[acyl-carrier protein] + Acyl carrier protein + CO2 | cytosol | 2.3.1.179 | WP_011881340.1 or WP_060234546.1 or WP_069239291.1 or WP_069239496.1 | -
3-oxoacyl-[acyl-carrier-protein] reductase (n-C18:1) | 3-oxo-cis-vacc-11-enoyl-[acyl-carrier protein] + H+ + Nicotinamide adenine dinucleotide phosphate - reduced => (R)-3-hydroxy-cis-vacc-11-enoyl-[acyl-carrier protein] + Nicotinamide adenine dinucleotide phosphate | cytosol | 1.1.1.100 | WP_010091831.1 or WP_059612187.1 or WP_059669177.1 or WP_060231962.1 | -
3-hydroxyacyl-[acyl-carrier-protein] dehydratase (n-C18:1) | (R)-3-hydroxy-cis-vacc-11-enoyl-[acyl-carrier protein] => H2O + Trans-3-cis-11-vacceoyl-[acyl-carrier protein] | cytosol | 4.2.1.61 | WP_006495559.1 | -
Enoyl-[acyl-carrier-protein] reductase (NADH) (n-C18:1) | H+ + Nicotinamide adenine dinucleotide - reduced + Trans-3-cis-11-vacceoyl-[acyl-carrier protein] => Nicotinamide adenine dinucleotide + Cis-octadec-11-enoyl-[acyl-carrier protein] (n-C18:1) | cytosol | 1.3.1.9 | WP_060234767.1 | -
Acyl-[acyl-carrier-protein] synthetase  (n-C16:0) | Acyl carrier protein + ATP + Hexadecanoate (n-C16:0) => AMP + Palmitoyl-ACP (n-C16:0ACP) + Diphosphate | cytosol | 6.2.1.20 | WP_004197638.1 or WP_060233728.1 or WP_060237628.1 | -
Acyl-[acyl-carrier-protein] synthetase  (n-C16:1) | Acyl carrier protein + ATP + Hexadecenoate (n-C16:1) => AMP + Cis-hexadec-9-enoyl-[acyl-carrier protein] (n-C16:1) + Diphosphate | cytosol | - | WP_004197638.1 or WP_060233728.1 or WP_060237628.1 | -
Acyl-[acyl-carrier-protein] synthetase  (n-C18:1) | Acyl carrier protein + ATP + Octadecenoate (n-C18:1) => AMP + Cis-octadec-11-enoyl-[acyl-carrier protein] (n-C18:1) + Diphosphate | cytosol | - | WP_004197638.1 or WP_060233728.1 or WP_060237628.1 | -
Acyl-[acyl-carrier-protein] synthetase  (n-C18:0) | Acyl carrier protein + ATP + Octadecanoate (n-C18:0) => AMP + Octadecanoyl-ACP (n-C18:0ACP) + Diphosphate | cytosol | 6.2.1.20 | WP_004197638.1 or WP_060233728.1 or WP_060237628.1 | -
Acyl-[acyl-carrier-protein] synthetase  (n-C12:0) | Acyl carrier protein + ATP + Dodecanoate (n-C12:0) => AMP + Dodecanoyl-ACP (n-C12:0ACP) + Diphosphate | cytosol | 6.2.1. | WP_004197638.1 or WP_060233728.1 or WP_060237628.1 | -
Acyl-[acyl-carrier-protein] synthetase  (n-C10:0) | Acyl carrier protein + ATP + Decanoate (n-C10:0) => AMP + Decanoyl-ACP (n-C10:0ACP) + Diphosphate | cytosol | 6.2.1.20 | WP_004197638.1 or WP_060233728.1 or WP_060237628.1 | -
Acyl-[acyl-carrier-protein] synthetase  (n-C8:0) | Acyl carrier protein + ATP + Octanoate (n-C8:0) => AMP + Octanoyl-ACP (n-C8:0ACP) + Diphosphate | cytosol | 6.2.1. | WP_004197638.1 or WP_060233728.1 or WP_060237628.1 | -
Trans-2-decenoyl-ACP isomerase | Trans-Dec-2-enoyl-[acyl-carrier protein] <=> Cis-dec-3-enoyl-[acyl-carrier protein] (n-C10:1) | cytosol | - | - | -
3-oxoacyl-[acyl-carrier-protein] synthase (n-C12:1) | Cis-dec-3-enoyl-[acyl-carrier protein] (n-C10:1) + H+ + Malonyl-[acyl-carrier protein] => 3-oxo-cis-dodec-5-enoyl-[acyl-carrier protein] + Acyl carrier protein + CO2 | cytosol | 2.3.1.41 | WP_011881340.1 or WP_060234546.1 or WP_069239291.1 or WP_069239496.1 | -
3-oxoacyl-[acyl-carrier-protein] reductase (n-C12:1) | 3-oxo-cis-dodec-5-enoyl-[acyl-carrier protein] + H+ + Nicotinamide adenine dinucleotide phosphate - reduced => (R)-3-hydroxy-cis-dodec-5-enoyl-[acyl-carrier protein] + Nicotinamide adenine dinucleotide phosphate | cytosol | 1.1.1.100 | WP_010091831.1 or WP_059612187.1 or WP_059669177.1 or WP_060231962.1 | -
3-hydroxyacyl-[acyl-carrier-protein] dehydratase (n-C12:1) | (R)-3-hydroxy-cis-dodec-5-enoyl-[acyl-carrier protein] => H2O + Trans-3-cis-5-dodecenoyl-[acyl-carrier protein] | cytosol | 4.2.1.61 | WP_006495559.1 | -
Enoyl-[acyl-carrier-protein] reductase (NADH) (n-C12:1) | H+ + Nicotinamide adenine dinucleotide - reduced + Trans-3-cis-5-dodecenoyl-[acyl-carrier protein] => Cis-dodec-5-enoyl-[acyl-carrier protein] (n-C12:1) + Nicotinamide adenine dinucleotide | cytosol | 1.3.1.9 | WP_060234767.1 | -
3-oxoacyl-[acyl-carrier-protein] synthase (n-C14:1) | Cis-dodec-5-enoyl-[acyl-carrier protein] (n-C12:1) + H+ + Malonyl-[acyl-carrier protein] => 3-oxo-cis-myristol-7-eoyl-[acyl-carrier protein] + Acyl carrier protein + CO2 | cytosol | 2.3.1.41 | WP_011881340.1 or WP_060234546.1 or WP_069239291.1 or WP_069239496.1 | -
3-oxoacyl-[acyl-carrier-protein] reductase (n-C14:1) | 3-oxo-cis-myristol-7-eoyl-[acyl-carrier protein] + H+ + Nicotinamide adenine dinucleotide phosphate - reduced => (R)-3-hydroxy-cis-myristol-7-eoyl-[acyl-carrier protein] + Nicotinamide adenine dinucleotide phosphate | cytosol | 1.1.1.100 | WP_010091831.1 or WP_059612187.1 or WP_059669177.1 or WP_060231962.1 | -
3-hydroxyacyl-[acyl-carrier-protein] dehydratase (n-C14:1) | (R)-3-hydroxy-cis-myristol-7-eoyl-[acyl-carrier protein] => H2O + Trans-3-cis-7-myristoleoyl-[acyl-carrier protein] | cytosol | 4.2.1.61 | WP_006495559.1 | -
Enoyl-[acyl-carrier-protein] reductase (NADH) (n-C14:1) | H+ + Nicotinamide adenine dinucleotide - reduced + Trans-3-cis-7-myristoleoyl-[acyl-carrier protein] => Nicotinamide adenine dinucleotide + Cis-tetradec-7-enoyl-[acyl-carrier protein] (n-C14:1) | cytosol | 1.3.1.9 | WP_060234767.1 | -
Ethanolamine ammonia-lyase | Ethanolamine => Acetaldehyde + Ammonium | cytosol | 4.3.1.7 | WP_042586724.1 or WP_060234703.1 or (WP_042586724.1 and WP_060234703.1) | -
Fatty-acid-CoA ligase (decanoate transport via vectoral Co-A coupling) | ATP [cytosol] + Coenzyme A [cytosol] + Decanoate (n-C10:0) [periplasm] + H+ [periplasm] => AMP [cytosol] + Decanoyl-CoA (n-C10:0CoA) [cytosol] + H+ [cytosol] + Diphosphate [cytosol] | several | - | WP_059865017.1 or WP_060234967.1 or WP_069238809.1 or WP_069239671.1 or WP_069239807.1 | -
Fatty-acid-CoA ligase (dodecanoate transport via vectoral Co-A coupling) | ATP [cytosol] + Coenzyme A [cytosol] + Dodecanoate (n-C12:0) [periplasm] + H+ [periplasm] => AMP [cytosol] + Dodecanoyl-CoA (n-C12:0CoA) [cytosol] + H+ [cytosol] + Diphosphate [cytosol] | several | - | WP_059865017.1 or WP_060234967.1 or WP_069238809.1 or WP_069239671.1 or WP_069239807.1 | -
Fatty-acid-CoA ligase (tetradecanoate transport via vectoral Co-A coupling) | ATP [cytosol] + Coenzyme A [cytosol] + H+ [periplasm] + Tetradecanoate (n-C14:0) [periplasm] => AMP [cytosol] + H+ [cytosol] + Diphosphate [cytosol] + Tetradecanoyl-CoA (n-C14:0CoA) [cytosol] | several | - | WP_059865017.1 or WP_060234967.1 or WP_069238809.1 or WP_069239671.1 or WP_069239807.1 | -
Fatty-acid-CoA thioesterase (tetradecanoate) | H2O + Tetradecanoyl-CoA (n-C14:0CoA) => Coenzyme A + H+ + Tetradecanoate (n-C14:0) | cytosol | 3.1.2.2 | WP_010091795.1 | -
Fatty-acid-CoA ligase (tetradecenoate transport via vectoral Co-A coupling) | ATP [cytosol] + Coenzyme A [cytosol] + H+ [periplasm] + Tetradecenoate (n-C14:1) [periplasm] => AMP [cytosol] + H+ [cytosol] + Diphosphate [cytosol] + Tetradecenoyl-CoA (n-C14:1CoA) [cytosol] | several | - | WP_059865017.1 or WP_060234967.1 or WP_069238809.1 | -
Fatty-acid-CoA ligase (hexadecanoate transport via vectoral Co-A coupling) | ATP [cytosol] + Coenzyme A [cytosol] + H+ [periplasm] + Hexadecanoate (n-C16:0) [periplasm] => AMP [cytosol] + H+ [cytosol] + Palmitoyl-CoA (n-C16:0CoA) [cytosol] + Diphosphate [cytosol] | several | - | WP_059865017.1 or WP_060234967.1 or WP_069238809.1 or WP_069239671.1 or WP_069239807.1 | -
Fatty-acid-CoA thioesterase (hexadecanoate) | H2O + Palmitoyl-CoA (n-C16:0CoA) => Coenzyme A + H+ + Hexadecanoate (n-C16:0) | cytosol | 3.1.2.22 | WP_010091795.1 | -
Fatty-acid-CoA ligase (hexadecenoate transport via vectoral Co-A coupling) | ATP [cytosol] + Coenzyme A [cytosol] + H+ [periplasm] + Hexadecenoate (n-C16:1) [periplasm] => AMP [cytosol] + H+ [cytosol] + Hexadecenoyl-CoA (n-C16:1CoA) [cytosol] + Diphosphate [cytosol] | several | - | WP_059865017.1 or WP_060234967.1 or WP_069238809.1 | -
Fatty-acid-CoA thioesterase (hexadecenoate) | H2O + Hexadecenoyl-CoA (n-C16:1CoA) => Coenzyme A + H+ + Hexadecenoate (n-C16:1) | cytosol | - | WP_010091795.1 | -
Fatty-acid-CoA ligase (octadecanoate transport via vectoral Co-A coupling) | ATP [cytosol] + Coenzyme A [cytosol] + H+ [periplasm] + Octadecanoate (n-C18:0) [periplasm] => AMP [cytosol] + H+ [cytosol] + Diphosphate [cytosol] + Stearoyl-CoA (n-C18:0CoA) [cytosol] | several | - | WP_059865017.1 or WP_060234967.1 or WP_069238809.1 | -
Fatty-acid-CoA ligase (octadecenoate transport via vectoral Co-A coupling) | ATP [cytosol] + Coenzyme A [cytosol] + H+ [periplasm] + Octadecenoate (n-C18:1) [periplasm] => AMP [cytosol] + H+ [cytosol] + Octadecenoyl-CoA (n-C18:1CoA) [cytosol] + Diphosphate [cytosol] | several | - | WP_059865017.1 or WP_060234967.1 or WP_069238809.1 | -
Fatty-acid-CoA ligase (hexanoate transport via vectoral Co-A coupling) | ATP [cytosol] + Coenzyme A [cytosol] + H+ [periplasm] + Hexanoate (n-C6:0) [periplasm] => AMP [cytosol] + H+ [cytosol] + Hexanoyl-CoA (n-C6:0CoA) [cytosol] + Diphosphate [cytosol] | several | - | WP_059865017.1 or WP_060234967.1 or WP_069238809.1 or WP_069239671.1 or WP_069239807.1 | -
Fatty-acid-CoA ligase (octanoate transport via vectoral Co-A coupling) | ATP [cytosol] + Coenzyme A [cytosol] + H+ [periplasm] + Octanoate (n-C8:0) [periplasm] => AMP [cytosol] + H+ [cytosol] + Octanoyl-CoA (n-C8:0CoA) [cytosol] + Diphosphate [cytosol] | several | - | WP_059865017.1 or WP_060234967.1 or WP_069238809.1 or WP_069239671.1 or WP_069239807.1 | -
Glucosamine-1-phosphate N-acetyltransferase | Acetyl-CoA + D-Glucosamine 1-phosphate => N-Acetyl-D-glucosamine 1-phosphate + Coenzyme A + H+ | cytosol | 2.3.1.157 | WP_059724054.1 or WP_060236815.1 | -
UDP-N-acetylglucosamine diphosphorylase | N-Acetyl-D-glucosamine 1-phosphate + H+ + UTP => Diphosphate + UDP-N-acetyl-D-glucosamine | cytosol | 2.7.7.23 | WP_059724054.1 or WP_060236815.1 | -
UDP-N-acetylglucosamine 1-carboxyvinyltransferase | Phosphoenolpyruvate + UDP-N-acetyl-D-glucosamine => Phosphate + UDP-N-acetyl-3-O-(1-carboxyvinyl)-D-glucosamine | cytosol | 2.5.1.7 | WP_059614067.1 or WP_060238468.1 | -
UDP-N-acetylenolpyruvoylglucosamine reductase | H+ + Nicotinamide adenine dinucleotide phosphate - reduced + UDP-N-acetyl-3-O-(1-carboxyvinyl)-D-glucosamine => Nicotinamide adenine dinucleotide phosphate + UDP-N-acetylmuramate | cytosol | 1.3.1.98 | WP_069239344.1 | -
UDP-N-acetylmuramoyl-L-alanine synthetase | L-Alanine + ATP + UDP-N-acetylmuramate => ADP + H+ + Phosphate + UDP-N-acetylmuramoyl-L-alanine | cytosol | 6.3.2.8 | WP_060236350.1 | -
UDP-N-acetylmuramoyl-L-alanyl-D-glutamate synthetase | ATP + D-Glutamate + UDP-N-acetylmuramoyl-L-alanine => ADP + H+ + Phosphate + UDP-N-acetylmuramoyl-L-alanyl-D-glutamate | cytosol | 6.3.2.9 | WP_060236352.1 | -
UDP-N-acetylmuramoyl-L-alanyl-D-glutamyl-meso-2,6-diaminopimelate synthetase | Meso-2,6-Diaminoheptanedioate + ATP + UDP-N-acetylmuramoyl-L-alanyl-D-glutamate => ADP + H+ + Phosphate + UDP-N-acetylmuramoyl-L-alanyl-D-gamma-glutamyl-meso-2,6-diaminopimelate | cytosol | 6.3.2.13 | WP_060236356.1 | -
UDP-N-acetylmuramoyl-L-alanyl-D-glutamyl-meso-2,6-diaminopimeloyl-D-alanyl-D-alanine synthetase | D-Alanyl-D-alanine + ATP + UDP-N-acetylmuramoyl-L-alanyl-D-gamma-glutamyl-meso-2,6-diaminopimelate => ADP + H+ + Phosphate + UDP-N-acetylmuramoyl-L-alanyl-D-glutamyl-meso-2,6-diaminopimeloyl-D-alanyl-D-alanine | cytosol | 6.3.2.10 | WP_060236354.1 | -
Phospho-N-acetylmuramoyl-pentapeptide-transferase (meso-2,6-diaminopimelate) | Undecaprenyl phosphate + UDP-N-acetylmuramoyl-L-alanyl-D-glutamyl-meso-2,6-diaminopimeloyl-D-alanyl-D-alanine => Undecaprenyl-diphospho-N-acetylmuramoyl-L-alanyl-D-glutamyl-meso-2,6-diaminopimeloyl-D-alanyl-D-alanine + UMP | cytosol | 2.7.8.13 | WP_045566724.1 | -
UDP-N-acetylglucosamine-N-acetylmuramyl-(pentapeptide)pyrophosphoryl-undecaprenol N-acetylglucosamine transferase | UDP-N-acetyl-D-glucosamine + Undecaprenyl-diphospho-N-acetylmuramoyl-L-alanyl-D-glutamyl-meso-2,6-diaminopimeloyl-D-alanyl-D-alanine => H+ + Undecaprenyl-diphospho-N-acetylmuramoyl-(N-acetylglucosamine)-L-ala-D-glu-meso-2,6-diaminopimeloyl-D-ala-D-ala + UDP | cytosol | 2.4.1.227 | WP_010091238.1 | -
Alpha-D-glucose cytidylyltransferase | CTP + D-Glucose 1-phosphate + H+ <=> Diphosphate + CDP-glucose | cytosol | 2.7.7.33 | - | -
CDP glucose 4 6 dehydratase | CDP-glucose => H2O + CDP-4-dehydro-6-deoxy-D-glucose | cytosol | 4.2.1.45 | - | -
CDP 4 dehydro 6 deoxyglucose reductase | H+ + Nicotinamide adenine dinucleotide - reduced + CDP-4-dehydro-6-deoxy-D-glucose => H2O + Nicotinamide adenine dinucleotide + CDP-4-dehydro-3-6-dideoxy-D-glucose | cytosol | - | - | -
CDP abequose synthase | H+ + Nicotinamide adenine dinucleotide - reduced + CDP-4-dehydro-3-6-dideoxy-D-glucose => Nicotinamide adenine dinucleotide + CDP-abequose | cytosol | - | - | -
Glucose-1-phosphate thymidylyltransferase | DTTP + D-Glucose 1-phosphate + H+ => DTDPglucose + Diphosphate | cytosol | 2.7.7.24 | WP_069238993.1 | -
DTDPglucose 4,6-dehydratase | DTDPglucose => DTDP-4-dehydro-6-deoxy-D-glucose + H2O | cytosol | 4.2.1.46 | WP_059459216.1 or WP_060234296.1 or WP_069238989.1 | -
DTDP-4-dehydrorhamnose 3,5-epimerase | DTDP-4-dehydro-6-deoxy-D-glucose => DTDP-4-dehydro-6-deoxy-L-mannose | cytosol | 5.1.3.13 | WP_059558988.1 | -
DTDP-4-dehydrorhamnose reductase | DTDP-4-dehydro-6-deoxy-L-mannose + H+ + Nicotinamide adenine dinucleotide phosphate - reduced => DTDP-L-rhamnose + Nicotinamide adenine dinucleotide phosphate | cytosol | 1.1.1.133 | WP_080484326.1 | -
UTP-glucose-1-phosphate uridylyltransferase (irreversible) | D-Glucose 1-phosphate + H+ + UTP => Diphosphate + UDPglucose | cytosol | 2.7.7.9 | WP_010099203.1 or WP_011880563.1 or WP_059816260.1 | -
UDPglucose 6-dehydrogenase | H2O + 2 Nicotinamide adenine dinucleotide + UDPglucose => 3 H+ + 2 Nicotinamide adenine dinucleotide - reduced + UDP-D-glucuronate | cytosol | 1.1.1.22 | WP_042583420.1 | -
Glutamine-fructose-6-phosphate transaminase | D-Fructose 6-phosphate + L-Glutamine => D-Glucosamine 6-phosphate + L-Glutamate | cytosol | 2.6.1.16 | WP_060235971.1 or WP_069239231.1 | -
Phosphoglucosamine mutase | D-Glucosamine 1-phosphate <=> D-Glucosamine 6-phosphate | cytosol | 5.4.2.10 | WP_069238866.1 | -
Glutamate racemase | D-Glutamate <=> L-Glutamate | cytosol | 5.1.1.3 | WP_069238626.1 | -
Myo-inositol 1-phosphatase | H2O + 1D-myo-Inositol 1-phosphate => Myo-Inositol + Phosphate | cytosol | 3.1.3.25 | WP_010092001.1 | -
O-antigen Acetyl-Transferase | Acetyl-CoA + Undecaprenyl diphosphate galactose-rhamnose-mannose-abequose => Coenzyme A + Undecaprenyl diphosphate galactose-rhamnose-mannose-abequose-acetyl | cytosol | - | - | -
Undecaprenyl-diphosphatase | H2O + Undecaprenyl diphosphate => H+ + Phosphate + Undecaprenyl phosphate | cytosol | - | WP_060231046.1 or WP_060231487.1 or WP_069240577.1 | -
Undecaprenyl-diphosphatase (periplasm) | H2O + Undecaprenyl diphosphate => H+ + Phosphate + Undecaprenyl phosphate | extracellular space | - | WP_060231046.1 | -
Diacylglycerol kinase | ATP + 0.02 1,2-Diacylglycerol (E.coli) => ADP + H+ + 0.02 Phosphatidate (E.coli) | cytosol | - | WP_069238603.1 | -
Phosphatidate phosphatase | H2O + 0.02 Phosphatidate (E.coli) => Phosphate + 0.02 1,2-Diacylglycerol (E.coli) | cytosol | - | - | -
GDP-mannose mannosyl hydrolase | GDP-D-mannose + H2O => GDP + H+ + D-Mannose | cytosol | - | WP_059668296.1 | -
GDP-mannose phyrophosphatase | GDP-D-mannose + H2O => GMP + 2 H+ + D-Mannose 1-phosphate | cytosol | 3.6.1.21 | WP_059567025.1 | -
Mannose-1-phosphate guanylyltransferase (GDP) | GDP + H+ + D-Mannose 1-phosphate => GDP-D-mannose + Phosphate | cytosol | 2.7.7.22 | WP_060233789.1 or WP_060236815.1 or WP_069240144.1 | -

Genes: WP_006495559.1, WP_010091831.1, WP_059612187.1, WP_059669177.1, WP_060231962.1, WP_011881340.1, WP_060234546.1, WP_069239291.1, WP_069239496.1, WP_004197638.1, WP_060233728.1, WP_060237628.1, WP_069238603.1, WP_060234767.1, WP_042586724.1, WP_060234703.1, WP_010091795.1, WP_059865017.1, WP_060234967.1, WP_069238809.1, WP_069239671.1, WP_069239807.1, WP_059724054.1, WP_060236815.1, WP_069238993.1, WP_010099203.1, WP_011880563.1, WP_059816260.1, WP_059668296.1, WP_059567025.1, WP_060235971.1, WP_069239231.1, WP_069238626.1, WP_060233789.1, WP_069240144.1, WP_010092001.1, WP_045566724.1, WP_069238866.1, WP_059558988.1, WP_080484326.1, WP_059459216.1, WP_060234296.1, WP_069238989.1, WP_060236356.1, WP_059614067.1, WP_060238468.1, WP_010091238.1, WP_060236352.1, WP_060236350.1, WP_069239344.1, WP_060231046.1, WP_060231487.1, WP_069240577.1, WP_042583420.1, WP_060236354.1

Subsystem: Cell Envelope Biosynthesis